Rhodobacter_sphaeroides_metabolic_model_iRsp1140 (Fxe/biomodels): Exchange reaction
Organism: Cereibacter sphaeroides
231 reactions.

Boundary reactions, extracellular, leaves the system: L-Arginine; L-Histidine; L-Lysine; L-Cysteine; L-Glutamine; L-Leucine; L-Isoleucine; L-Valine; L-Methionine; D-Alanyl-D-alanine; Glutathione; Glutathionedisulfide; Cobamidecoenzyme; Cu2+; Zinc; Mn2; Fe2; Co2; Heme; Thiosulfate; sulfate; Molybdate; putrescine; spermidine; betaine; L-proline; choline; Maltose; D-Sorbitol; Mannitol; Glycerol; D-Ribose; D-Xylose; D-Fructose; Orthophosphate; L-Glutamate; L-Aspartate; L-Asparagine; H2O; NH3; Sodium; Calcium; CO2; Oxygen; Succinate; (S)-Malate; Fumarate; Pyruvate; 2-Oxobutanoate; 2-Oxopentanoicacid; 3'-UMP; 3'-GMP; 3'-CMP; D-Alanine; L-Alanine; Glycine; D-Mannose; Nickel; D-Glucose; Acetate; L-Phenylalanine; L-Tryptophan; L-Serine; Glyoxylate; Formate; Formaldehyde; Urea; beta-Alanine; Uracil; Cytosine; Benzoate; (R)-Lactate; (S)-Lactate; (R)-Malate; Magnesium; D-Gluconicacid; D-Glucuronate; Potassium; Adenine; Thymine; Guanine; Riboflavin; Hypoxanthine; Xanthine; 5,6-Dihydrouracil; Cobinamide; Taurine; D-Glycerate; Ethanol; Hydrogen; D-Phenylalanine; Nitrite; Nitrate; Nitrogen; Propanoate; D-Arabitol; L-Cysteate; D-Aspartate; 2',3'-CyclicAMP; 2',3'-CyclicUMP; 2',3'-CyclicGMP; Cholinephosphate; Ribitol; Glycolate; 2-Oxoglutarate; 4-Hydroxy-2-oxoglutarate; D-Altronate; Cys-Gly; Hippurate; Chitobiose; D-1-Aminopropan-2-olO-phosphate; (R)-2-Methylmalate; 3-Phospho-D-glycerate; Hydrogensulfide; Biotin; Nicotinate; Photon; Dimethylsulfoxide; Dimethylsulfide; thiamine; Methanol; 5'-Methylthioadenosine; Glycolaldehyde; Methanethiol; meso-Tartaricacid; 4-Coumarate; Selenide; 5-Methylcytosine; Aminoacetaldehyde; Ethanolamine; Dethiobiotin; 5'-Deoxyadenosine; H; 3-Sulfopyruvate; 4-Aminobutyraldehyde; D-Proline; Sulfite; 2-Hydroxybutanoic acid; 2-Methylmaleate; (S,S)-Tartaric acid; 3-Oxalomalate; Palatinose; (R,R)-Tartaric acid; Citramalate; Dextrin; 4-Hydroxyphenylacetate; Tyramine; Acetoin; 5-Aminopentanoate; Malonate.

Boundary reactions, extracellular, leaves the system: 4-Aminobutanoate; D-Galacturonate; Uridine; Inosine; Thymidine; Butanoic acid; Acetoacetate; β-Hydroxy Butyric Acid; 5-Dehydro-D-gluconate; D-Galactonolactone; Glycyl-L-Proline; L-Alanyl-Glycine; Glycyl-L-Aspartic Acid; Succinamic Acid; L-Alaninamide; Urate; Xanthosine; Guanosine; Cytidine; N-Acetyl-D-glucosamine; Agmatine; L-Citrulline; D-Glutamate; L-Tyrosine; Met-Ala; Gly-Met; Gly-Glu; Gly-Gln; Gly-Asn; Ala-Thr; Ala-Leu; Ala-His; Ala-Glu; Ala-Gln; Ala-Asp; D-lactamide; L-lactamide; Allantoin; Histamine; D-Serine; D-Lysine; D-Asparagine; Triphosphate; Diphosphate; glycerol-3-phosphate; Carbamoyl phosphate; 2-Phospho-D-glycerate; GMP; Phosphoenolpyruvate; D-Glucose 6-phosphate; D-Glucosamine 6-phosphate; CMP; D-Mannose 6-phosphate; O-Phospho-L-serine; UMP; dTMP; Trimetaphosphate; Glycerol 2-phosphate; 2-Phosphoglycolate; 6-Phospho-D-gluconate; 3',5'-Cyclic CMP; L-Arginine phosphate; D-O-Phosphoserine; Phosphotyrosine; Phosphocreatine; Ethanolamine phosphate; Sulfur; D-Cysteine; Tetrathionate; 2-Deoxy-D-glucose 6-phosphate; 2-Deoxy-D-glucose; Glycogen; 3-Hydroxypropanoate; Creatine; Phosphonoacetate; L-Threonine O-3-phosphate; L-Cystathionine; D-Methionine; Hypotaurine; D-Galactarate; Methyl D-lactate.